lane121s003951_bin.1.p (franciscozorrilla/soil_auxo): Purine and Pyrimidine Biosynthesis
Organism: an organism or community that the file does not name
16 reactions and 4 genes.
The model file names no subsystems; reactions are grouped by the subsystem or pathway that their identifiers have in BiGG, VMH, KEGG or MetaCyc, so a group may be only a fragment of its pathway.

- L-Aspartate + GTP + IMP → N6-(1,2-Dicarboxyethyl)-AMP + GDP + 2 H+ + Phosphate in the cytosol. Adenylosuccinate synthase (EC 6.3.4.4), no gene assigned.
- N6-(1,2-Dicarboxyethyl)-AMP ⇌ AMP + Fumarate in the cytosol. Adenylsuccinate lyase (EC 4.3.2.2), encoded by NODE_24_length_77503_cov_201_842585_66.
- (S)-2-[5-Amino-1-(5-phospho-D-ribosyl)imidazole-4-carboxamido]succinate ⇌ 5-Amino-1-(5-Phospho-D-ribosyl)imidazole-4-carboxamide + Fumarate in the cytosol. Adenylosuccinate lyase (EC 4.3.2.2), encoded by NODE_24_length_77503_cov_201_842585_66.
- 10-Formyltetrahydrofolate + 5-Amino-1-(5-Phospho-D-ribosyl)imidazole-4-carboxamide ⇌ 5-Formamido-1-(5-phospho-D-ribosyl)imidazole-4-carboxamide + 5,6,7,8-Tetrahydrofolate in the cytosol. Phosphoribosylaminoimidazolecarboxamide formyltransferase (EC 2.1.2.3), no gene assigned.
- H2O + IMP ⇌ 5-Formamido-1-(5-phospho-D-ribosyl)imidazole-4-carboxamide in the cytosol. IMP cyclohydrolase (EC 2.1.2.3, 3.5.4.10), no gene assigned.
- ATP + L-Glutamine + H2O + UTP → ADP + CTP + L-Glutamate + 2 H+ + Phosphate in the cytosol. CTP synthase (glutamine) (EC 6.3.4.2), no gene assigned.
- L-Glutamine + H2O + 5-Phospho-alpha-D-ribose 1-diphosphate → L-Glutamate + Diphosphate + 5-Phospho-beta-D-ribosylamine in the cytosol. Glutamine phosphoribosyldiphosphate amidotransferase (EC 2.4.2.14), encoded by NODE_2_length_389958_cov_199_616109_33.
- ATP + Glycine + 5-Phospho-beta-D-ribosylamine ⇌ ADP + N1-(5-Phospho-D-ribosyl)glycinamide + H+ + Phosphate in the cytosol. Phosphoribosylglycinamide synthase (EC 6.3.4.13), no gene assigned.
- ATP + Formate + N1-(5-Phospho-D-ribosyl)glycinamide → ADP + N2-Formyl-N1-(5-phospho-D-ribosyl)glycinamide + H+ + Phosphate in the cytosol. GAR transformylase-T (EC 2.1.2.-), no gene assigned.
- ATP + 2-(Formamido)-N1-(5-phospho-D-ribosyl)acetamidine → ADP + 5-amino-1-(5-phospho-D-ribosyl)imidazole + H+ + Phosphate in the cytosol. Phosphoribosylaminoimidazole synthase (EC 6.3.3.1), no gene assigned.
- 5-amino-1-(5-phospho-D-ribosyl)imidazole-4-carboxylate + L-Aspartate + ATP → (S)-2-[5-Amino-1-(5-phospho-D-ribosyl)imidazole-4-carboxamido]succinate + ADP + H+ + Phosphate in the cytosol. Phosphoribosylaminoimidazolesuccinocarboxamide synthase (EC 6.3.2.6), encoded by NODE_2_length_389958_cov_199_616109_17.
- Alpha-D-Ribose 5-phosphate + Uracil ⇌ H2O + Pseudouridine 5 phosphate in the cytosol. YUMP synthetase, no gene assigned.
- H2O + IMP + NAD+ → H+ + NADH + Xanthosine 5'-phosphate in the cytosol. IMP dehydrogenase (EC 1.1.1.205), no gene assigned.
- ATP + Ammonium + Xanthosine 5'-phosphate → AMP + GMP + 2 H+ + Diphosphate in the cytosol. GMP synthase (EC 6.3.5.2), encoded by NODE_17_length_102859_cov_133_402425_1.
- DATP + GMP ⇌ DADP + GDP in the cytosol. Guanylate kinase  GMPdATP (EC 2.7.4.8), no gene assigned.
- ATP + L-Glutamine + H2O + Xanthosine 5'-phosphate → AMP + L-Glutamate + GMP + 2 H+ + Diphosphate in the cytosol. GMP synthase (EC 6.3.5.2), encoded by NODE_17_length_102859_cov_133_402425_1.

Genes: NODE_24_length_77503_cov_201_842585_66, NODE_2_length_389958_cov_199_616109_33, NODE_17_length_102859_cov_133_402425_1, NODE_2_length_389958_cov_199_616109_17